One subsystem of MGYG000308428.gff (ParkinsonLab/ChickenGIT_modeling), a genome-scale metabolic model of an organism or community that the file does not name: 4 reactions and 1 gene.

- NADP + Ethanol <-> H+ + NADPH + Acetaldehyde in the cytosol. Ethanol:NADP+ oxidoreductase (EC 1.1.1.2), encoded by MGYG000308428_51_13287_14435.
- NADP + Glycerol <-> H+ + NADPH + D-Glyceraldehyde in the cytosol. Glycerol:NADP+ oxidoreductase (EC 1.1.1.2), no gene assigned.
- NADP + Tryptophol <-> H+ + NADPH + Indoleacetaldehyde in the cytosol. indole-3-ethanol:NADP+ oxidoreductase (EC 1.1.1.2), encoded by MGYG000308428_51_13287_14435.
- NADP + 6-Hydroxyhexanoate <-> H+ + NADPH + 6-Oxohexanoate in the cytosol. 6-Hydroxyhexanoate:NADP+ oxidoreductase (EC 1.1.1.2), encoded by MGYG000308428_51_13287_14435.

Subsystem: erythritol biosynthesis I